One subsystem of AGORA2 Escherichia coli KTE204, a genome-scale metabolic model of Escherichia coli KTE204, version 2.01: 18 reactions and 10 genes.

1. Hydrolysis of L-alanyl-L-aspartate, EC 3.4.11.23
   L-alanyl-L-aspartate + H2O <-> L-alanine + L-aspartate  (cytosol)
   Genes: (A15I_RS00200 or WP_001018194.1) or A15I_RS01900 or A15I_RS13015 or A15I_RS20015 or A15I_RS23545 or A15I_RS20550 or (A15I_RS12385 or WP_000133560.1) or (A15I_RS01430 or A15I_RS20550)

2. Hydrolysis of L-alanyl-L-glutamine, EC 3.4.11.23
   L-alanyl-L-glutamine + H2O <-> L-alanine + L-glutamine  (cytosol)
   Genes: (A15I_RS00200 or WP_001018194.1) or A15I_RS01900 or A15I_RS13015 or A15I_RS20015 or A15I_RS23545 or A15I_RS20550 or (WP_000133560.1 or A15I_RS12385) or (A15I_RS01430 or A15I_RS20550)

3. Hydrolysis of L-alanyl-L-glutamate, EC 3.4.11.23
   L-alanyl-L-glutamate + H2O <-> L-alanine + L-glutamate  (cytosol)
   Genes: (A15I_RS00200 or WP_001018194.1) or A15I_RS01900 or A15I_RS13015 or A15I_RS20015 or A15I_RS23545 or A15I_RS20550 or (A15I_RS12385 or WP_000133560.1) or (A15I_RS01430 or A15I_RS20550)

4. Hydrolysis of L-alanylglycine, EC 3.4.11.23
   L-alanylglycine + H2O <-> L-alanine + Glycine  (cytosol)
   Genes: (WP_001018194.1 or A15I_RS00200) or A15I_RS01900 or A15I_RS13015 or A15I_RS20015 or A15I_RS23545 or A15I_RS20550 or (A15I_RS12385 or WP_000133560.1) or (A15I_RS20550 or A15I_RS01430)

5. Hydrolysis of L-alanyl-L-histidine, EC 3.4.11.23
   L-alanyl-L-histidine + H2O <-> L-alanine + L-histidine  (cytosol)
   Genes: (WP_001018194.1 or A15I_RS00200) or A15I_RS01900 or A15I_RS13015 or A15I_RS20015 or A15I_RS23545 or A15I_RS20550 or (WP_000133560.1 or A15I_RS12385) or (A15I_RS20550 or A15I_RS01430)

6. Hydrolysis of L-alanyl-L-leucine, EC 3.4.11.23
   L-alanyl-L-leucine + H2O <-> L-alanine + L-leucine  (cytosol)
   Genes: (A15I_RS00200 or WP_001018194.1) or A15I_RS01900 or A15I_RS13015 or A15I_RS20015 or A15I_RS23545 or A15I_RS20550 or (WP_000133560.1 or A15I_RS12385) or (A15I_RS20550 or A15I_RS01430)

7. Hydrolysis of L-alanyl-L-threonine, EC 3.4.11.23
   L-alanyl-L-threonine + H2O <-> L-alanine + L-threonine  (cytosol)
   Genes: (WP_001018194.1 or A15I_RS00200) or A15I_RS01900 or A15I_RS13015 or A15I_RS20015 or A15I_RS23545 or A15I_RS20550 or (A15I_RS12385 or WP_000133560.1) or (A15I_RS01430 or A15I_RS20550)

8. Hydrolysis of L-methionyl-L-alanine, EC 3.4.11.23
   H2O + L-methionyl-L-alanine <-> L-alanine + L-methionine  (cytosol)
   Genes: (WP_001018194.1 or A15I_RS00200) or A15I_RS01900 or A15I_RS13015 or A15I_RS20015 or A15I_RS23545 or A15I_RS20550 or (A15I_RS12385 or WP_000133560.1) or (A15I_RS20550 or A15I_RS01430)

9. Hydrolysis of Glycyl-L-methionine, EC 3.4.11.23
   Glycyl-L-methionine + H2O <-> Glycine + L-methionine  (cytosol)
   Genes: (WP_001018194.1 or A15I_RS00200) or A15I_RS01900 or A15I_RS13015 or A15I_RS20015 or A15I_RS23545 or A15I_RS20550 or (A15I_RS12385 or WP_000133560.1) or (A15I_RS01430 or A15I_RS20550)

10. Hydrolysis of Glycyl-L-asparagine, EC 3.4.11.23
   Glycyl-L-asparagine + H2O <-> L-asparagine + Glycine  (cytosol)
   Genes: (A15I_RS00200 or WP_001018194.1) or A15I_RS01900 or A15I_RS13015 or A15I_RS20015 or A15I_RS23545 or A15I_RS20550 or (WP_000133560.1 or A15I_RS12385) or (A15I_RS20550 or A15I_RS01430)

11. Hydrolysis of Glycyl-L-aspartate, EC 3.4.11.23
   Glycyl-L-aspartate + H2O <-> L-aspartate + Glycine  (cytosol)
   Genes: (A15I_RS00200 or WP_001018194.1) or A15I_RS01900 or A15I_RS13015 or A15I_RS20015 or A15I_RS23545 or A15I_RS20550 or (WP_000133560.1 or A15I_RS12385) or (A15I_RS20550 or A15I_RS01430)

12. Hydrolysis of Glycyl-L-glutamine, EC 3.4.11.23
   Glycyl-L-glutamine + H2O <-> L-glutamine + Glycine  (cytosol)
   Genes: (WP_001018194.1 or A15I_RS00200) or A15I_RS01900 or A15I_RS13015 or A15I_RS20015 or A15I_RS23545 or A15I_RS20550 or (WP_000133560.1 or A15I_RS12385) or (A15I_RS20550 or A15I_RS01430)

13. Hydrolysis of Glycyl-L-glutamate, EC 3.4.11.23
   Glycyl-L-glutamate + H2O <-> L-glutamate + Glycine  (cytosol)
   Genes: (WP_001018194.1 or A15I_RS00200) or A15I_RS01900 or A15I_RS13015 or A15I_RS20015 or A15I_RS23545 or A15I_RS20550 or (A15I_RS12385 or WP_000133560.1) or (A15I_RS01430 or A15I_RS20550)

14. Hydrolysis of Glycylleucine, EC 3.4.11.2
   Glycylleucine + H2O <-> Glycine + L-leucine  (cytosol)
   Genes: (A15I_RS00200 or WP_001018194.1) or A15I_RS01900 or A15I_RS13015 or A15I_RS20015 or A15I_RS23545 or A15I_RS20550 or (WP_000133560.1 or A15I_RS12385) or (A15I_RS01430 or A15I_RS20550)

15. Hydrolysis of Glycylphenylalanine, EC 3.4.11.2
   Glycylphenylalanine + H2O <-> Glycine + L-phenylalanine  (cytosol)
   Genes: (A15I_RS00200 or WP_001018194.1) or A15I_RS01900 or A15I_RS13015 or A15I_RS20015 or A15I_RS23545 or A15I_RS20550 or (WP_000133560.1 or A15I_RS12385) or (A15I_RS20550 or A15I_RS01430)

16. Hydrolysis of Prolylglycine, EC 3.4.13.18
   Glycylproline + H2O <-> Glycine + L-proline  (cytosol)
   Genes: (A15I_RS00200 or WP_001018194.1) or A15I_RS01900 or A15I_RS13015 or A15I_RS20015 or A15I_RS23545 or A15I_RS20550 or (A15I_RS12385 or WP_000133560.1) or (A15I_RS20550 or A15I_RS01430)

17. Hydrolysis of Glycyl-L-tyrosine, EC 3.4.11.23
   Glycyl-L-tyrosine + H2O <-> Glycine + L-tyrosine  (cytosol)
   Genes: (A15I_RS00200 or WP_001018194.1) or A15I_RS01900 or A15I_RS13015 or A15I_RS20015 or A15I_RS23545 or A15I_RS20550 or (A15I_RS12385 or WP_000133560.1) or (A15I_RS01430 or A15I_RS20550)

18. Gly-Cys aminopeptidase
   Gly-Cys + H2O -> L-cysteine + Glycine  (cytosol)
   Genes: (A15I_RS00200 or WP_001018194.1) or A15I_RS01900 or A15I_RS13015 or A15I_RS20015 or A15I_RS23545 or A15I_RS20550 or (WP_000133560.1 or A15I_RS12385) or (A15I_RS20550 or A15I_RS01430)

Genes: A15I_RS00200, WP_001018194.1, A15I_RS01900, A15I_RS13015, A15I_RS20015, A15I_RS23545, A15I_RS20550, A15I_RS12385, WP_000133560.1, A15I_RS01430

Subsystem: Peptide metabolism